A KEGG organism pathway
Organism: Acinetobacter sp. Ac-14 (Prokaryotes > Bacteria > other Gammaproteobacteria > Acinetobacter)
The steps and any description are KEGG's general ones. This genome's genes are matched to them by orthology.
Only part of this genome's gene assignments is listed here.

Interactions and regulation (reference wiring, genes placed by orthology):
  IOD65_11275 [blaOXA-213] inhibits beta-Lactam antibiotics.
  beta-Lactam antibiotics inhibits ponA, mrdA, ftsI and the complex of adeB + adeK.
  adeR indirectly activates adeB.

Genes:
  nagZ (IOD65_17175): beta-N-acetylhexosaminidase [K01207; EC 3.2.1.52]
  ftsI (IOD65_02455): cell division protein FtsI (penicillin-binding protein 3) [K03587; EC 3.4.16.4]
  ponA (IOD65_02485): penicillin-binding protein 1A [K05366; EC 2.4.99.28, 3.4.16.4]
  mrdA (IOD65_14520): penicillin-binding protein 2 [K05515; EC 3.4.16.4]
  adeK (IOD65_04830): multidrug efflux RND transporter outer membrane channel subunit AdeK [K18139]
  adeR (IOD65_10150): two-component system, OmpR family, response regulator AdeR [K18144]
  adeB (IOD65_10160): multidrug efflux pump [K18146]
  IOD65_11275: beta-lactamase class D OXA-213 [K19318; EC 3.5.2.6]

Name of this pathway: beta-Lactam resistance - Acinetobacter sp. Ac-14
KEGG pathway acic01501
Class: Human Diseases > Drug resistance: antimicrobial

Modules complete in this genome:
  Multidrug resistance, efflux pump AdeABC (M00649)
  Carbapenem resistance (M00851)
